Methane metabolism in Clostridium autoethanogenum DSM 10061
Subsystem of KBase model GCF_000484505.1, a genome-scale metabolic model of Clostridium autoethanogenum DSM 10061. It holds 3 reactions and 5 genes.
The model file names no subsystems; reactions are grouped by the subsystem or pathway that their identifiers have in BiGG, VMH, KEGG or MetaCyc, so a group may be only a fragment of its pathway.

- ATP + D-fructose-6-phosphate <=> ADP + H+ + D-fructose-1,6-bisphosphate in the cytosol. ATP:D-fructose-6-phosphate 1-phosphotransferase (EC 2.7.1.11), encoded by CAETHG_RS03075 and CAETHG_RS12015.
- H2O + D-fructose-1,6-bisphosphate => Phosphate + D-fructose-6-phosphate in the cytosol. D-Fructose-1,6-bisphosphate 1-phosphohydrolase (EC 3.1.3.11), encoded by CAETHG_RS04285.
- D-fructose-1,6-bisphosphate <=> Glycerone-phosphate + Glyceraldehyde3-phosphate in the cytosol. D-fructose-1,6-bisphosphate D-glyceraldehyde-3-phosphate-lyase (glycerone-phosphate-forming) (EC 4.1.2.13), encoded by CAETHG_RS11740 and CAETHG_RS10700.

Genes: CAETHG_RS03075, CAETHG_RS12015, CAETHG_RS04285, CAETHG_RS11740, CAETHG_RS10700